One subsystem of Gut microbiome atlas model msp_0259, a genome-scale metabolic model of Coprococcus comes (metagenomic species pangenome msp_0259): 11 reactions.
The model file names no subsystems; reactions are grouped by the subsystem or pathway that their identifiers have in BiGG, VMH, KEGG or MetaCyc, so a group may be only a fragment of its pathway.

1. UDP-N-acetylmuramoyl-L-alanyl-D-glutamate:L-lysine ligase, EC 6.3.2.7
   ATP + L-Lysine + UDP-N-acetylmuramoyl-L-alanyl-D-glutamate → ADP + Phosphate + H+ + UDP-N-acetylmuramoyl-L-alanyl-D-glutamyl-L-lysine  (cytosol)

2. UDP-N-acetylmuramoyl-L-alanyl-D-glutamyl-L-lysine:alanyl-D-alanine, EC 6.3.2.10
   ATP + Ala-Ala + UDP-N-acetylmuramoyl-L-alanyl-D-glutamyl-L-lysine → ADP + Phosphate + H+ + UDP-N-acetylmuramoyl-L-alanyl-D-glutamyl-L-lysyl-D-alanyl-D-alanine  (cytosol)

3. UDP-N-acetylmuramoyl-L-alanyl-D-glutamate:L-lysine ligase, EC 6.3.2.7
   ATP + L-Lysine + UDP-N-acetylmuramoyl-L-alanyl-D-glutamate → ADP + Phosphate + H+ + UDP-N-acetylmuramoyl-L-alanyl-gamma-D-glutamyl-L-lysine  (cytosol)

4. UDP-N-acetylmuramoyl-L-alanyl-D-glutamyl-L-lysine:alanyl-D-alanine, EC 6.3.2.10
   ATP + Ala-Ala + UDP-N-acetylmuramoyl-L-alanyl-gamma-D-glutamyl-L-lysine → ADP + Phosphate + H+ + UDPMurAc(oyl-L-Ala-D-gamma-Glu-L-Lys-D-Ala-D-Ala)  (cytosol)

5. UDPMurAc(oyl-L-Ala-D-gamma-Glu-L-Lys-D-Ala-D-Ala):undecaprenyl-, EC 2.7.8.13
   Undecaprenylphosphate + UDPMurAc(oyl-L-Ala-D-gamma-Glu-L-Lys-D-Ala-D-Ala) ⇌ UMP + MurAc(oyl-L-Ala-D-gamma-Glu-L-Lys-D-Ala-D-Ala)-diphospho- undecaprenol  (cytosol)

6. UDPMurAc(oyl-L-Ala-D-gamma-Glu-L-Lys-D-Ala-D-Ala):undecaprenyl-, EC 2.7.8.13
   Undecaprenylphosphate + UDP-N-acetylmuramoyl-L-alanyl-D-glutamyl-6-carboxy-L-lysyl-D-alanyl- D-alanine ⇌ UMP + Undecaprenyl-diphospho-N-acetylmuramoyl-L-alanyl-D-glutamyl-meso-2-6-diaminopimeloyl-D-alanyl-D-alanine  (cytosol)

7. UDP-N-acetylglucosamine-N-acetylmuramyl-(pentapeptide)pyrophosphoryl-undecaprenol N-acetylglucosamine transferase, EC 2.4.1.227
   UDP-N-acetylglucosamine + Undecaprenyl-diphospho-N-acetylmuramoyl-L-alanyl-D-glutamyl-meso-2-6-diaminopimeloyl-D-alanyl-D-alanine ⇌ UDP + Undecaprenyl-diphospho-N-acetylmuramoyl--N-acetylglucosamine-L-ala-D-glu-meso-2-6-diaminopimeloyl-D-ala-D-ala  (cytosol)

8. UDP-N-acetylglucosamine-N-acetylmuramyl-(pentapeptide)pyrophosphoryl-undecaprenol N-acetylglucosamine transferase, EC 2.4.1.227
   UDP-N-acetylglucosamine + MurAc(oyl-L-Ala-D-gamma-Glu-L-Lys-D-Ala-D-Ala)-diphospho- undecaprenol ⇌ UDP + Undecaprenyl-diphospho-N-acetylmuramoyl-(N-acetylglucosamine)-L-alanyl-gamma-D-glutamyl-L-lysyl-D-alanyl-D-alanine  (cytosol)

9. Undecaprenyl-diphospho-N-acetylmuramoyl-(N-acetylglucosamine)-, EC 6.3.1.2
   ATP + NH3 + Undecaprenyl-diphospho-N-acetylmuramoyl-(N-acetylglucosamine)-L-alanyl-gamma-D-glutamyl-L-lysyl-D-alanyl-D-alanine → ADP + Phosphate + H+ + Undecaprenyl-diphospho-N-acetylmuramoyl-(N-acetylglucosamine)-L-alanyl-D-isoglutaminyl-L-lysyl-D-alanyl-D-alanine  (cytosol)

10. ATP:undecaprenol phosphotransferase, EC 2.7.1.66
   ATP + Undecaprenol → ADP + Undecaprenylphosphate  (cytosol)

11. Undecaprenyl-diphosphate phosphohydrolase, EC 3.6.1.27
   H2O + Bactoprenyl diphosphate → Phosphate + H+ + Undecaprenylphosphate  (cytosol)

Subsystem: Peptidoglycan biosynthesis